Oxidative Phosphorylation in an organism or community that the file does not name
Subsystem of SRR9220472.asm1 (Gibbons-Lab/2021_microbiome_course_data), a genome-scale metabolic model of an organism or community that the file does not name. It holds 11 reactions and 15 genes.
The model file names no subsystems; reactions are grouped by the subsystem or pathway that their identifiers have in BiGG, VMH, KEGG or MetaCyc, so a group may be only a fragment of its pathway.

- ADP [cytosol] + 4 H+ [periplasm] + Phosphate [cytosol] ⇌ ATP [cytosol] + H2O [cytosol] + 3 H+ [cytosol]. ATP synthase (four protons for one ATP) (periplasm) (EC 3.6.3.14), encoded by k141_18_77 and k141_18_78 and k141_18_79.
- ATP [cytosol] + Calcium [extracellular space] + H2O [cytosol] → ADP [cytosol] + Calcium [cytosol] + H+ [cytosol] + Phosphate [cytosol]. Calcium transport via ABC system (EC 3.6.3.8), encoded by k141_8_3.
- Nicotinamide adenine dinucleotide + Nicotinamide adenine dinucleotide phosphate - reduced → Nicotinamide adenine dinucleotide - reduced + Nicotinamide adenine dinucleotide phosphate in the cytosol. NAD transhydrogenase (EC 1.6.1.1, 1.6.1.2, 1.6.1.3), encoded by k141_7_291 or (k141_7_291 and k141_7_293) or (k141_7_291 and k141_7_292 and k141_7_293).
- ATP + Phosphate → ADP + Diphosphate in the cytosol. Polyphosphate kinase, encoded by k141_20_137 or k141_7_132.
- ATP + Diphosphate → ADP + Inorganic triphosphate in the cytosol. Polyphosphate kinase, encoded by k141_20_137 or k141_7_132.
- Flavin adenine dinucleotide reduced + Ubiquinone-8 → Flavin adenine dinucleotide oxidized + Ubiquinol-8 in the cytosol. Succinate dehyrdogenase, encoded by k141_7_149 and k141_7_150.
- Ubiquinone-8 + Succinate → Fumarate + Ubiquinol-8 in the cytosol. Succinate dehydrogenase (irreversible), encoded by k141_7_150 or (k141_7_149 and k141_7_150).
- 2 H+ [periplasm] + Nicotinamide adenine dinucleotide - reduced [cytosol] + Nicotinamide adenine dinucleotide phosphate [cytosol] → 2 H+ [cytosol] + Nicotinamide adenine dinucleotide [cytosol] + Nicotinamide adenine dinucleotide phosphate - reduced [cytosol]. NAD(P) transhydrogenase (periplasm) (EC 1.6.1.1), encoded by k141_7_291 and k141_7_293.
- H+ + Nicotinamide adenine dinucleotide phosphate - reduced + Oxidized thioredoxin → Nicotinamide adenine dinucleotide phosphate + Reduced thioredoxin in the cytosol. Thioredoxin reductase (NADPH) (EC 1.6.4.5, 1.8.1.9), encoded by k141_17_60 or k141_19_16 or k141_9_30 or (k141_17_60 and k141_19_16).
- H+ + Menaquinone 8 + Nicotinamide adenine dinucleotide phosphate - reduced → Menaquinol 8 + Nicotinamide adenine dinucleotide phosphate in the cytosol. NADPH Quinone Reductase (Menaquinone-8), encoded by k141_7_322.
- Menaquinol 8 [cytosol] + Trithionate [periplasm] → 4 H+ [cytosol] + Menaquinone 8 [cytosol] + Sulfite [periplasm] + Thiosulfate [periplasm]. Trithionate Reductase, no gene assigned.